# Metabolic pathways - Anser brachyrhynchus (Pink-footed goose) (part 5 of 6)
KEGG pathway abrc01100
Organism: Anser brachyrhynchus (Pink-footed goose)
Projected from a reference pathway through KEGG orthologs, so not all of it need apply to this organism.
Only part of this genome's gene assignments is listed here.

[Further reactions]
- D-Arginine <=> 5-Guanidino-2-oxopentanoate. D-Arginine + H2O + Oxygen <=> 5-Guanidino-2-oxopentanoate + Ammonia + Hydrogen peroxide (R02923, EC 1.4.3.3). Catalysed by D-amino-acid oxidase: DAO.
- L-Citrulline <=> L-Arginine. 2 L-Arginine + 4 Oxygen + 3 NADPH + 3 H+ <=> 2 Nitric oxide + 2 L-Citrulline + 3 NADP+ + 4 H2O (R00557, EC 1.14.13.39). Catalysed by nitric-oxide synthase, brain: NOS1; nitric-oxide synthase, inducible: NOS2.
- D-Gluconic acid <=> D-Glucono-1,5-lactone. D-Glucono-1,5-lactone + H2O <=> D-Gluconic acid (R01519, EC 3.1.1.17). Catalysed by gluconolactonase: LOC308192043, LOC308192081.
- D-Gluconic acid <=> 6-Phospho-D-gluconate. ATP + D-Gluconic acid <=> ADP + 6-Phospho-D-gluconate (R01737, EC 2.7.1.12). Catalysed by gluconokinase: IDNK (308185202).
- Pregnenolone <=> 3beta-Hydroxypregn-5-en-20-one sulfate. Pregnenolone + Sulfate <=> 3beta-Hydroxypregn-5-en-20-one sulfate + H2O (R08942, EC 3.1.6.2). Catalysed by steryl-sulfatase: STS.
- Pregnenolone <=> 3beta-Hydroxypregn-5-en-20-one sulfate. Pregnenolone + 3'-Phosphoadenylyl sulfate <=> 3beta-Hydroxypregn-5-en-20-one sulfate + Adenosine 3',5'-bisphosphate (R08978, EC 2.8.2.2). Catalysed by alcohol sulfotransferase: LOC308184446.
- 11beta-Hydroxyandrost-4-ene-3,17-dione <=> Adrenosterone. 11beta-Hydroxyandrost-4-ene-3,17-dione + NADP+ <=> Adrenosterone + NADPH + H+ (R04758, EC 1.1.1.146). Catalysed by corticosteroid 11-beta-dehydrogenase isozyme 1: HSD11B1L, LOC308183417, LOC308183418.
- Androstenedione <=> 5alpha-Androstane-3,17-dione. 5alpha-Androstane-3,17-dione + NADP+ <=> Androstenedione + NADPH + H+ (R10242, EC 1.3.1.22). Catalysed by 3-oxo-5-alpha-steroid 4-dehydrogenase 2: SRD5A2; 3-oxo-5-alpha-steroid 4-dehydrogenase 3 / polyprenol reductase: SRD5A3.
- Dehydroepiandrosterone <=> Dehydroepiandrosterone sulfate. Dehydroepiandrosterone sulfate + H2O <=> Dehydroepiandrosterone + Sulfate (R03404, EC 3.1.6.2). Catalysed by steryl-sulfatase: STS.
- Dehydroepiandrosterone <=> Dehydroepiandrosterone sulfate. 3'-Phosphoadenylyl sulfate + Dehydroepiandrosterone <=> Adenosine 3',5'-bisphosphate + Dehydroepiandrosterone sulfate (R03405, EC 2.8.2.2). Catalysed by alcohol sulfotransferase: LOC308184446.
- Estrone <=> Estradiol-17beta. Estradiol-17beta + NAD+ <=> Estrone + NADH + H+ (R02352, EC 1.1.1.62). Catalysed by 17beta-estradiol 17-dehydrogenase: HSD17B1 (308181730); 17beta-estradiol 17-dehydrogenase / 3alpha(17beta)-hydroxysteroid dehydrogenase (NAD+): HSD17B2.
- Estriol <=> 16alpha-Hydroxyestrone. Estriol + NAD+ <=> 16alpha-Hydroxyestrone + NADH + H+ (R04681, EC 1.1.1.62). Catalysed by 17beta-estradiol 17-dehydrogenase: HSD17B1; 17beta-estradiol 17-dehydrogenase / 3alpha(17beta)-hydroxysteroid dehydrogenase (NAD+): HSD17B2.
- Estriol <=> 16alpha-Hydroxyestrone. Estriol + NADP+ <=> 16alpha-Hydroxyestrone + NADPH + H+ (R04682, EC 1.1.1.62). Catalysed by 17beta-estradiol 17-dehydrogenase: HSD17B1; 17beta-estradiol 17-dehydrogenase / 3alpha(17beta)-hydroxysteroid dehydrogenase (NAD+): HSD17B2.
- Estrone <=> Estradiol-17beta. Estradiol-17beta + NADP+ <=> Estrone + NADPH + H+ (R02353, EC 1.1.1.62). Catalysed by 17beta-estradiol 17-dehydrogenase: HSD17B1; 17beta-estradiol 17-dehydrogenase / 3alpha(17beta)-hydroxysteroid dehydrogenase (NAD+): HSD17B2.
- Estrone <=> 16alpha-Hydroxyestrone. Estrone + H+ + Oxygen + NADPH <=> 16alpha-Hydroxyestrone + NADP+ + H2O (R02356, EC 1.14.14.1). Catalysed by cytochrome P450 family 3 subfamily A: LOC308178187, LOC308178356.
- Thymine <=> Thymidine. Thymidine + Orthophosphate <=> Thymine + 2-Deoxy-D-ribose 1-phosphate (R01570, EC 2.4.2.4). Catalysed by thymidine phosphorylase: TYMP (308196913).
- Thymidine <=> dTMP. ATP + Thymidine <=> ADP + dTMP (R01567, EC 2.7.1.21). Catalysed by thymidine kinase: TK2 (308176727), TK1 (308179994).
- dTMP <=> dTDP. dTDP + H2O <=> dTMP + Orthophosphate (R02092, EC 3.6.1.5). Catalysed by apyrase: LOC308180430, LOC308180436, ENTPD3, ENTPD1.
- dTDP <=> dTTP. dTTP + H2O <=> dTDP + Orthophosphate (R02095, EC 3.6.1.5). Catalysed by apyrase: LOC308180430, LOC308180436, ENTPD3, ENTPD1.
- dTTP <=> dTMP. dTTP + H2O <=> dTMP + Diphosphate (R11323, EC 3.6.1.9). Catalysed by ectonucleotide pyrophosphatase/phosphodiesterase family member 1/3: ENPP1, ENPP3.
- Thymidine <=> dTMP. dTMP + H2O <=> Thymidine + Orthophosphate (R01569, EC 3.1.3.5, 3.1.3.89). Catalysed by 5'-nucleotidase: NT5M, NT5C1A, LOC308182872, LOC308193105, LOC308196697, NT5C2; 5'-deoxynucleotidase: HDDC2.
- Sialyl T antigen <=> (Gal)1 (GalNAc)1 (Neu5Ac)2 (Ser/Thr)1. CMP-N-acetylneuraminate + Sialyl T antigen <=> CMP + G00027 (R05914, EC 2.4.3.7). Catalysed by N-acetylgalactosaminide alpha-2,6-sialyltransferase (sialyltransferase 7D): ST6GALNAC4 (308180569).
- (GalNAc)1 (GlcNAc)1 (Ser/Thr)1 <=> (Gal)1 (GalNAc)1 (GlcNAc)1 (Ser/Thr)1. UDP-D-galactose + G00031 <=> UDP + G00032 (R07628, EC 2.4.1.-). Catalysed by beta-1,4-galactosyltransferase 5: B4GALT5.
- Biotin <=> Biotinyl-5'-AMP. ATP + Biotin <=> Diphosphate + Biotinyl-5'-AMP (R01074, EC 6.3.4.10, 6.3.4.11, 6.3.4.15, 6.3.4.9). Catalysed by biotin---protein ligase: HLCS (308199144).
- Biotinyl-5'-AMP <=> Holo-[carboxylase]. Biotinyl-5'-AMP + Apo-[carboxylase] <=> AMP + Holo-[carboxylase] (R05145, EC 6.3.4.10, 6.3.4.11, 6.3.4.15, 6.3.4.9). Catalysed by biotin---protein ligase: HLCS.
- Maltose <=> D-Glucose. Maltose + H2O <=> 2 D-Glucose (R00028, EC 3.2.1.20). Catalysed by lysosomal alpha-glucosidase: LOC308178081, GAA; neutral alpha-glucosidase C: GANC.
- 6-Pyruvoyltetrahydropterin <=> 6-Lactoyl-5,6,7,8-tetrahydropterin. 6-Lactoyl-5,6,7,8-tetrahydropterin + NADP+ <=> 6-Pyruvoyltetrahydropterin + NADPH + H+ (R04285, EC 1.1.1.21). Catalysed by aldehyde reductase: LOC308198276, LOC308198284.
- 6-Lactoyl-5,6,7,8-tetrahydropterin <=> Tetrahydrobiopterin. Tetrahydrobiopterin + NADP+ <=> 6-Lactoyl-5,6,7,8-tetrahydropterin + NADPH + H+ (R01813, EC 1.1.1.153). Catalysed by sepiapterin reductase: SPR.
- Tetrahydrobiopterin <=> Dihydrobiopterin. Dihydrobiopterin + NADH + H+ <=> Tetrahydrobiopterin + NAD+ (R01793, EC 1.5.1.34). Catalysed by dihydropteridine reductase: QDPR (308194319).
- 7,8-Dihydrobiopterin <=> Sepiapterin. 7,8-Dihydrobiopterin + NADP+ <=> Sepiapterin + NADPH + H+ (R02975, EC 1.1.1.153). Catalysed by sepiapterin reductase: SPR.
- Tetrahydrobiopterin <=> Dihydrobiopterin. Dihydrobiopterin + NADPH + H+ <=> Tetrahydrobiopterin + NADP+ (R01794, EC 1.5.1.34). Catalysed by dihydropteridine reductase: QDPR.
- Tetrahydrobiopterin <=> 6-(1'-Hydroxy-2'-oxopropyl)-tetrahydropterin. Tetrahydrobiopterin + NADP+ <=> 6-(1'-Hydroxy-2'-oxopropyl)-tetrahydropterin + NADPH + H+ (R11764, EC 1.1.1.21). Catalysed by aldehyde reductase: LOC308198276, LOC308198284.
- 6-(1'-Hydroxy-2'-oxopropyl)-tetrahydropterin <=> 6-Pyruvoyltetrahydropterin. 6-(1'-Hydroxy-2'-oxopropyl)-tetrahydropterin + NADP+ <=> 6-Pyruvoyltetrahydropterin + NADPH + H+ (R11763, EC 1.1.1.153). Catalysed by sepiapterin reductase: SPR.
- Tetrahydrobiopterin <=> 7,8-Dihydrobiopterin. Tetrahydrobiopterin + NADP+ <=> 7,8-Dihydrobiopterin + NADPH + H+ (R11765, EC 1.5.1.3). Catalysed by dihydrofolate reductase: DHFR.
- Very-long-chain acyl-CoA <=> Very-long-chain trans-2,3-dehydroacyl-CoA. Very-long-chain acyl-CoA + NADP+ <=> Very-long-chain trans-2,3-dehydroacyl-CoA + NADPH + H+ (R10828, EC 1.3.1.93). Catalysed by very-long-chain enoyl-CoA reductase: TECR (308199170).
- Sphinganine <=> Sphinganine 1-phosphate. ATP + Sphinganine <=> ADP + Sphinganine 1-phosphate (R02976, EC 2.7.1.91). Catalysed by sphingosine kinase: SPHK1.
- Sphinganine <=> Dihydroceramide. Dihydroceramide + H2O <=> Fatty acid + Sphinganine (R06518, EC 3.5.1.23). Catalysed by acid ceramidase: ASAH1.
- Sphinganine <=> Sphinganine 1-phosphate. Sphinganine 1-phosphate + H2O <=> Sphinganine + Orthophosphate (R06520, EC 3.1.3.4). Catalysed by phospholipid phosphatase: PLPP2, PLPP1, PLPP3.
- Phytosphingosine <=> Phytoceramide. Phytoceramide + H2O <=> Fatty acid + Phytosphingosine (R06528, EC 3.5.1.23). Catalysed by acid ceramidase: ASAH1.
- N-Acylsphingosine <=> Ceramide 1-phosphate. ATP + N-Acylsphingosine <=> ADP + Ceramide 1-phosphate (R01495, EC 2.7.1.138). Catalysed by ceramide kinase: CERK (308199074).
- N-Acylsphingosine <=> Sphingosine. Acyl-CoA + Sphingosine <=> CoA + N-Acylsphingosine (R01496, EC 2.3.1.297, 2.3.1.298). Catalysed by very-long-chain ceramide synthase / ultra-long-chain ceramide synthase: CERS3.
- Sphingosine <=> Sphingosine 1-phosphate. Sphingosine 1-phosphate + H2O <=> Sphingosine + Orthophosphate (R06521, EC 3.1.3.4). Catalysed by phospholipid phosphatase: PLPP2, PLPP1, PLPP3.
- Sphingosine <=> Psychosine. Psychosine + H2O <=> D-Galactose + Sphingosine (R13179, EC 3.2.1.46). Catalysed by galactosylceramidase: GALC (308196008).
- N-Acylsphingosine <=> Glucosylceramide. Glucosylceramide + H2O <=> D-Glucose + N-Acylsphingosine (R01498, EC 3.2.1.45). Catalysed by non-lysosomal glucosylceramidase: GBA2 (308185064).
- N-Acylsphingosine <=> Sphingomyelin. Sphingomyelin + H2O <=> N-Acylsphingosine + Choline phosphate (R02541, EC 3.1.4.12). Catalysed by sphingomyelin phosphodiesterase: SMPD1 (308181672); sphingomyelin phosphodiesterase 3: SMPD3 (308176808).
- N-Acylsphingosine <=> Galactosylceramide. Galactosylceramide + H2O <=> D-Galactose + N-Acylsphingosine (R03617, EC 3.2.1.46). Catalysed by galactosylceramidase: GALC.
- Galactosylceramide <=> GM4. Galactosylceramide + N-Acetylneuraminate <=> GM4 + H2O (R04018, EC 3.2.1.18). Catalysed by sialidase-2/3/4: NEU3 (308194364), NEU4 (308200018), NEU2 (308200042).
- Galactosylceramide <=> Sulfatide. Sulfatide + H2O <=> Galactosylceramide + Sulfate (R04856, EC 3.1.6.8). Catalysed by arylsulfatase A: ARSA (308196852).
- N-Acylsphingosine <=> Ceramide 1-phosphate. Ceramide 1-phosphate + H2O <=> N-Acylsphingosine + Orthophosphate (R06522, EC 3.1.3.4). Catalysed by phospholipid phosphatase: PLPP2, PLPP1, PLPP3.
- N-Acylsphingosine <=> Sphingomyelin. N-Acylsphingosine + Phosphatidylcholine <=> Sphingomyelin + 1,2-Diacyl-sn-glycerol (R08969, EC 2.7.8.27). Catalysed by sphingomyelin synthase / ceramide phosphoethanolamine synthase / phosphatidylethanolamine phospholipase C: SGMS2 (308194764), SGMS1 (308197635).
- Molybdoenzyme molybdenum cofactor <=> Thio-molybdenum cofactor. Molybdoenzyme molybdenum cofactor + L-Cysteine + Reduced acceptor + H+ <=> Thio-molybdenum cofactor + L-Alanine + H2O + Acceptor (R11583, EC 2.8.1.9). Catalysed by molybdenum cofactor sulfurtransferase: MOCOS (308191064).
- Dopamine <=> 3-Methoxytyramine. S-Adenosyl-L-methionine + Dopamine <=> S-Adenosyl-L-homocysteine + 3-Methoxytyramine (R04301, EC 2.1.1.6). Catalysed by catechol O-methyltransferase: COMT (308179510), LOC308200881 (308200881).
- Homovanillate <=> 3,4-Dihydroxyphenylacetate. S-Adenosyl-L-methionine + 3,4-Dihydroxyphenylacetate <=> S-Adenosyl-L-homocysteine + Homovanillate (R03304, EC 2.1.1.6). Catalysed by catechol O-methyltransferase: COMT, LOC308200881.
- gamma-L-Glutamyl-L-cysteine <=> 5-Oxoproline + L-Cysteine (R02743, EC 4.3.2.9). Catalysed by gamma-glutamylcyclotransferase: GGCT (308188859).
- 5-Oxoproline <=> L-Glutamate. ATP + 5-Oxoproline + 2 H2O <=> ADP + Orthophosphate + L-Glutamate (R00251, EC 3.5.2.9). Catalysed by 5-oxoprolinase (ATP-hydrolysing): OPLAH (308190676).
- Propanoate <=> Propanoyl-CoA. ATP + Propanoate + CoA <=> AMP + Diphosphate + Propanoyl-CoA (R00925, EC 6.2.1.1, 6.2.1.17). Catalysed by acetyl-CoA synthetase: ACSS2, ACSS1; propionyl-CoA synthetase: LOC308187580 (308187580).
- D-Tagatose 6-phosphate <=> D-Tagatose 1,6-bisphosphate. D-Tagatose 6-phosphate + ATP <=> D-Tagatose 1,6-bisphosphate + ADP (R03236, EC 2.7.1.11). Catalysed by 6-phosphofructokinase 1: PFKM, PFKP, PFKL.
- D-Tagatose 6-phosphate <=> D-Tagatose 1,6-bisphosphate. CTP + D-Tagatose 6-phosphate <=> CDP + D-Tagatose 1,6-bisphosphate (R03237, EC 2.7.1.11). Catalysed by 6-phosphofructokinase 1: PFKM, PFKP, PFKL.
- D-Tagatose 6-phosphate <=> D-Tagatose 1,6-bisphosphate. UTP + D-Tagatose 6-phosphate <=> UDP + D-Tagatose 1,6-bisphosphate (R03238, EC 2.7.1.11). Catalysed by 6-phosphofructokinase 1: PFKM, PFKP, PFKL.
- D-Tagatose 6-phosphate <=> D-Tagatose 1,6-bisphosphate. ITP + D-Tagatose 6-phosphate <=> IDP + D-Tagatose 1,6-bisphosphate (R03239, EC 2.7.1.11). Catalysed by 6-phosphofructokinase 1: PFKM, PFKP, PFKL.
- myo-Inositol 4-phosphate <=> myo-Inositol. myo-Inositol 4-phosphate + H2O <=> myo-Inositol + Orthophosphate (R01186, EC 3.1.3.25). Catalysed by myo-inositol-1(or 4)-monophosphatase: IMPA1, IMPA2.
- D-myo-Inositol 1,4,5-trisphosphate <=> 1D-myo-Inositol 1,3,4,5-tetrakisphosphate. 1D-myo-Inositol 1,3,4,5-tetrakisphosphate + H2O <=> D-myo-Inositol 1,4,5-trisphosphate + Orthophosphate (R03434, EC 3.1.3.62). Catalysed by multiple inositol-polyphosphate phosphatase / 2,3-bisphosphoglycerate 3-phosphatase: MINPP1.
- 1D-myo-Inositol 1,3,4,5-tetrakisphosphate <=> 1D-myo-Inositol 1,3,4-trisphosphate. ATP + 1D-myo-Inositol 1,3,4-trisphosphate <=> ADP + 1D-myo-Inositol 1,3,4,5-tetrakisphosphate (R03428, EC 2.7.1.159). Catalysed by inositol-1,3,4-trisphosphate 5/6-kinase / inositol-tetrakisphosphate 1-kinase: ITPK1.
- D-myo-Inositol 1,4,5-trisphosphate <=> 1D-myo-Inositol 1,4,5,6-tetrakisphosphate. ATP + D-myo-Inositol 1,4,5-trisphosphate <=> ADP + 1D-myo-Inositol 1,4,5,6-tetrakisphosphate (R05800, EC 2.7.1.151). Catalysed by inositol-polyphosphate multikinase: IPMK.
- 1D-myo-Inositol 1,4,5,6-tetrakisphosphate <=> 1D-myo-Inositol 1,3,4,5,6-pentakisphosphate. ATP + 1D-myo-Inositol 1,4,5,6-tetrakisphosphate <=> ADP + 1D-myo-Inositol 1,3,4,5,6-pentakisphosphate (R05801, EC 2.7.1.151). Catalysed by inositol-polyphosphate multikinase: IPMK.
- 4-Aminobutyraldehyde <=> 4-Aminobutanoate. 4-Aminobutyraldehyde + NADP+ + H2O <=> 4-Aminobutanoate + NADPH + H+ (R01986, EC 1.2.1.3). Catalysed by aldehyde dehydrogenase family 9 member A1: ALDH9A1.
- 4-Aminobutyraldehyde <=> 4-Aminobutanoate. 4-Aminobutyraldehyde + NAD+ + H2O <=> 4-Aminobutanoate + NADH + H+ (R02549, EC 1.2.1.3). Catalysed by aldehyde dehydrogenase family 9 member A1: ALDH9A1.
- 5-Hydroxy-L-tryptophan <=> 5-Hydroxy-N-formylkynurenine. 5-Hydroxy-L-tryptophan + Oxygen <=> 5-Hydroxy-N-formylkynurenine (R02702, EC 1.13.11.52). Catalysed by indoleamine 2,3-dioxygenase: IDO2.
- L-Adrenaline <=> L-Metanephrine. S-Adenosyl-L-methionine + L-Adrenaline <=> S-Adenosyl-L-homocysteine + L-Metanephrine (R02920, EC 2.1.1.6). Catalysed by catechol O-methyltransferase: COMT, LOC308200881.
- 3,4-Dihydroxyphenylethyleneglycol <=> 3-Methoxy-4-hydroxyphenylethyleneglycol. S-Adenosyl-L-methionine + 3,4-Dihydroxyphenylethyleneglycol <=> S-Adenosyl-L-homocysteine + 3-Methoxy-4-hydroxyphenylethyleneglycol (R04881, EC 2.1.1.6). Catalysed by catechol O-methyltransferase: COMT, LOC308200881.
- 3,4-Dihydroxymandelate <=> 3-Methoxy-4-hydroxymandelate. S-Adenosyl-L-methionine + 3,4-Dihydroxymandelate <=> S-Adenosyl-L-homocysteine + 3-Methoxy-4-hydroxymandelate (R04887, EC 2.1.1.6). Catalysed by catechol O-methyltransferase: COMT, LOC308200881.
- L-Noradrenaline <=> L-Normetanephrine. S-Adenosyl-L-methionine + L-Noradrenaline <=> S-Adenosyl-L-homocysteine + L-Normetanephrine (R02534, EC 2.1.1.6). Catalysed by catechol O-methyltransferase: COMT, LOC308200881.
- 3'-Phosphoadenylyl sulfate <=> Adenylyl sulfate. 3'-Phosphoadenylyl sulfate + H2O <=> Adenylyl sulfate + Orthophosphate (R00508, EC 3.1.3.7). Catalysed by 3'(2'), 5'-bisphosphate nucleotidase: BPNT1 (308191390).
- D-Galactose <=> Galactitol. D-Galactose + NADH + H+ <=> Galactitol + NAD+ (R01093, EC 1.1.1.21). Catalysed by aldehyde reductase: LOC308198276, LOC308198284.
- D-Galactose <=> Galactitol. D-Galactose + NADPH + H+ <=> Galactitol + NADP+ (R01095, EC 1.1.1.21). Catalysed by aldehyde reductase: LOC308198276, LOC308198284.
- UDP-alpha-D-galactose <=> Lactose. UDP-alpha-D-galactose + D-Glucose <=> UDP + Lactose (R00503, EC 2.4.1.22). Catalysed by beta-1,4-galactosyltransferase 2: B4GALT2.
- Lactose <=> alpha-D-Glucose + D-Galactose. Lactose + H2O <=> alpha-D-Glucose + D-Galactose (R01678, EC 3.2.1.108, 3.2.1.23). Catalysed by lactase-phlorizin hydrolase: LCT (308198397); beta-galactosidase: GLB1.
- Raffinose <=> Sucrose. Raffinose + H2O <=> D-Galactose + Sucrose (R01103, EC 3.2.1.22). Catalysed by alpha-galactosidase: GLA (308177395).
- Melibiose <=> D-Glucose. Melibiose + H2O <=> D-Galactose + D-Glucose (R01101, EC 3.2.1.22). Catalysed by alpha-galactosidase: GLA.
- D-Gal alpha 1->6D-Gal alpha 1->6D-Glucose <=> D-Galactose. D-Gal alpha 1->6D-Gal alpha 1->6D-Glucose + H2O <=> D-Galactose + Melibiose (R05549, EC 3.2.1.22). Catalysed by alpha-galactosidase: GLA.
- Raffinose <=> Stachyose. Stachyose + H2O <=> Raffinose + D-Galactose (R03634, EC 3.2.1.22). Catalysed by alpha-galactosidase: GLA.
- sn-Glycerol 3-phosphate <=> Glycerone phosphate. sn-Glycerol 3-phosphate + NAD+ <=> Glycerone phosphate + NADH + H+ (R00842, EC 1.1.1.8). Catalysed by glycerol-3-phosphate dehydrogenase (NAD+): GPD1 (308184066), GPD1L (308188850), LOC308198367 (308198367).
- 1-Organyl-2-lyso-sn-glycero-3-phosphocholine <=> 1-Radyl-2-acyl-sn-glycero-3-phosphocholine. 1-Radyl-2-acyl-sn-glycero-3-phosphocholine + H2O <=> 1-Organyl-2-lyso-sn-glycero-3-phosphocholine + Carboxylate (R07387, EC 3.1.1.4). Catalysed by secretory phospholipase A2: PLA2G10, PLA2G3, PLA2G1B, PROCA1, PLA2G5, LOC308182393, PLA2G12A, PLA2G12B; phospholipase B1, membrane-associated: PLB1; cytosolic phospholipase A2: PLA2G4C, LOC308196171, LOC308196173, LOC308196175, LOC308196178, LOC308196179, PLA2G4B, PLA2G4A.
- 2-Acetyl-1-alkyl-sn-glycero-3-phosphocholine <=> 1-Organyl-2-lyso-sn-glycero-3-phosphocholine. 2-Acetyl-1-alkyl-sn-glycero-3-phosphocholine + H2O <=> 1-Organyl-2-lyso-sn-glycero-3-phosphocholine + Acetate (R04452, EC 3.1.1.47). Catalysed by platelet-activating factor acetylhydrolase IB subunit beta/gamma: PAFAH1B2 (308182668).
- N-Acetyl-D-glucosamine 6-phosphate <=> D-Glucosamine 6-phosphate. N-Acetyl-D-glucosamine 6-phosphate + H2O <=> D-Glucosamine 6-phosphate + Acetate (R02059, EC 3.5.1.25). Catalysed by N-acetylglucosamine-6-phosphate deacetylase: AMDHD2 (308178432).
- cis-4-Hydroxy-D-proline <=> 1-Pyrroline-4-hydroxy-2-carboxylate. cis-4-Hydroxy-D-proline + Oxygen <=> 1-Pyrroline-4-hydroxy-2-carboxylate + Hydrogen peroxide (R04221, EC 1.4.3.3). Catalysed by D-amino-acid oxidase: DAO.
- Phytic acid <=> 1-Diphosinositol pentakisphosphate. ATP + Phytic acid <=> ADP + 1-Diphosinositol pentakisphosphate (R05799, EC 2.7.4.24). Catalysed by inositol-hexakisphosphate/diphosphoinositol-pentakisphosphate 1-kinase: PPIP5K1 (308176223), PPIP5K2 (308185085).
- 5-PP-InsP5 <=> 1D-myo-Inositol 1,5-bis(diphosphate) 2,3,4,6-tetrakisphosphate. ATP + 5-PP-InsP5 <=> ADP + 1D-myo-Inositol 1,5-bis(diphosphate) 2,3,4,6-tetrakisphosphate (R08964, EC 2.7.4.24). Catalysed by inositol-hexakisphosphate/diphosphoinositol-pentakisphosphate 1-kinase: PPIP5K1, PPIP5K2.
- Calcidiol <=> Secalciferol. Calcidiol + 2 Reduced adrenal ferredoxin + 2 H+ + Oxygen <=> Secalciferol + 2 Oxidized adrenal ferredoxin + H2O (R09516, EC 1.14.15.16). Catalysed by vitamin D3 24-hydroxylase: CYP24A1 (308178775).
- Calcitriol <=> Calcitetrol. Calcitriol + 2 Reduced adrenal ferredoxin + 2 H+ + Oxygen <=> Calcitetrol + 2 Oxidized adrenal ferredoxin + H2O (R09515, EC 1.14.15.16). Catalysed by vitamin D3 24-hydroxylase: CYP24A1.
- 1-Acylglycerol <=> 1,2-Diacyl-sn-glycerol. Acyl-CoA + 1-Acylglycerol <=> CoA + 1,2-Diacyl-sn-glycerol (R03755, EC 2.3.1.22). Catalysed by 2-acylglycerol O-acyltransferase 1: MOGAT1 (308199493).
- 1-Acylglycerol <=> 1,2-Diacyl-sn-glycerol. 2,3-Dehydroacyl-CoA + 1-Acylglycerol <=> CoA + 1,2-Diacyl-sn-glycerol (R03756, EC 2.3.1.22). Catalysed by 2-acylglycerol O-acyltransferase 1: MOGAT1.
- Lactosylceramide <=> Globotriaosylceramide. H2O + Globotriaosylceramide <=> D-Galactose + Lactosylceramide (R05961, EC 3.2.1.22). Catalysed by alpha-galactosidase: GLA.
- GM2 <=> GM1. GM1 + H2O <=> GM2 + D-Galactose (R06010, EC 3.2.1.23). Catalysed by beta-galactosidase: GLB1.
- Choline phosphate <=> Choline. Choline phosphate + H2O <=> Choline + Orthophosphate (R06871, EC 3.1.3.75). Catalysed by phosphoethanolamine/phosphocholine phosphatase: PHOSPHO1 (308181593).
- Phosphatidylethanolamine <=> Phosphatidate. Phosphatidylethanolamine + H2O <=> Ethanolamine + Phosphatidate (R02051, EC 3.1.4.4). Catalysed by phospholipase D1/2: PLD1; phospholipase D3/4: PLD3, PLD4.
- D-Glucose 6-phosphate <=> D-Glucose. ATP + D-Glucose <=> ADP + D-Glucose 6-phosphate (R00299, EC 2.7.1.1). Catalysed by hexokinase: HK3, LOC308182977.
- D-Glucose 6-phosphate <=> D-Glucose. D-Glucose 6-phosphate + H2O <=> D-Glucose + Orthophosphate (R00303, EC 3.1.3.9). Catalysed by glucose-6-phosphatase: G6PC1, G6PC2.
- D-Glucose 6-phosphate <=> 1D-myo-Inositol 3-phosphate (R07324, EC 5.5.1.4). Catalysed by myo-inositol-1-phosphate synthase: ISYNA1 (308182016).
- D-Ornithine <=> 5-Amino-2-oxopentanoic acid. D-Ornithine + H2O + Oxygen <=> 5-Amino-2-oxopentanoic acid + Ammonia + Hydrogen peroxide (R02457, EC 1.4.3.3). Catalysed by D-amino-acid oxidase: DAO.
- Lactosylceramide <=> Glucosylceramide. Lactosylceramide + H2O <=> Glucosylceramide + D-Galactose (R03355, EC 3.2.1.23). Catalysed by beta-galactosidase: GLB1.
- Lactosylceramide <=> Lactosylceramide sulfate. 3'-Phosphoadenylyl sulfate + Lactosylceramide <=> Adenosine 3',5'-bisphosphate + Lactosylceramide sulfate (R12960, EC 2.8.2.11). Catalysed by galactosylceramide sulfotransferase: GAL3ST1.
- Lactosylceramide <=> Lactosylceramide sulfate. Lactosylceramide sulfate + H2O <=> Lactosylceramide + Sulfate (R12961, EC 3.1.6.8). Catalysed by arylsulfatase A: ARSA.
- Glutathione <=> Cys-Gly. Glutathione + H2O <=> Cys-Gly + L-Glutamate (R00494, EC 3.4.19.13). Catalysed by gamma-glutamyltranspeptidase / glutathione hydrolase / leukotriene-C4 hydrolase: GGT5 (308179600), GGT1 (308179605).
- Cys-Gly <=> Glycine + L-Cysteine. Cys-Gly + H2O <=> L-Cysteine + Glycine (R00899, EC 3.4.11.2). Catalysed by aminopeptidase N: ANPEP (308176186).
- Glutathione <=> (5-L-Glutamyl)-L-amino acid. Glutathione + L-Amino acid <=> Cys-Gly + (5-L-Glutamyl)-L-amino acid (R01262, EC 2.3.2.2). Catalysed by gamma-glutamyltranspeptidase / glutathione hydrolase / leukotriene-C4 hydrolase: GGT5, GGT1.
- (5-L-Glutamyl)-L-amino acid <=> 5-Oxoproline. (5-L-Glutamyl)-L-amino acid <=> 5-Oxoproline + L-Amino acid (R03749, EC 4.3.2.9). Catalysed by gamma-glutamylcyclotransferase: GGCT.
- Glutathione <=> R-S-Glutathione. RX + Glutathione <=> Halide + R-S-Glutathione (R03522, EC 2.5.1.18). Catalysed by prostaglandin-H2 D-isomerase / glutathione transferase: HPGDS (308195180); glutathione S-transferase kappa 1: GSTK1 (308192616).
- R-S-Glutathione <=> R-S-Cysteinylglycine. R-S-Glutathione + H2O <=> R-S-Cysteinylglycine + L-Glutamate (R03916, EC 2.3.2.2). Catalysed by gamma-glutamyltranspeptidase / glutathione hydrolase / leukotriene-C4 hydrolase: GGT5, GGT1.
- R-S-Cysteinylglycine <=> S-Substituted L-cysteine. R-S-Cysteinylglycine + H2O <=> S-Substituted L-cysteine + Glycine (R04951, EC 3.4.11.2). Catalysed by aminopeptidase N: ANPEP.
- Glutathione disulfide <=> Glutathione. 2 Glutathione + NADP+ <=> Glutathione disulfide + NADPH + H+ (R00115, EC 1.8.1.7). Catalysed by glutathione reductase (NADPH): GSR (308194442).
- Glutathione <=> 5-Oxoproline + Cys-Gly. Glutathione <=> Cys-Gly + 5-Oxoproline (R11861, EC 4.3.2.7). Catalysed by glutathione-specific gamma-glutamylcyclotransferase: CHAC2 (308193200), CHAC1 (308195244).
- Glutathione disulfide <=> Glutathione. Hydrogen peroxide + 2 Glutathione <=> Glutathione disulfide + 2 H2O (R00274, EC 1.11.1.9). Catalysed by glutathione peroxidase: GPX3 (308177834), GPX8 (308185020), GPX2 (308196277), GPX7 (308199310), GPX1 (308200593).
- Glutathione disulfide <=> Glutathione. Insulin + 2 Glutathione <=> Reduced insulin + Glutathione disulfide (R02824, EC 1.8.4.2). Catalysed by protein-disulfide reductase (glutathione): TXNDC12 (308199312).
- Glutathione disulfide <=> Glutathione. Protein dithiol + Glutathione disulfide <=> Protein disulfide + 2 Glutathione (R03915, EC 1.8.4.2). Catalysed by protein-disulfide reductase (glutathione): TXNDC12.
- Glutathione disulfide <=> Glutathione. 2 Glutathione + ROOH <=> Glutathione disulfide + H2O + ROH (R12578, EC 1.11.1.27). Catalysed by peroxiredoxin 6: PRDX6.
- Paragloboside <=> nLc5Cer. UDP-N-acetyl-D-glucosamine + Paragloboside <=> UDP + nLc5Cer (R05975, EC 2.4.1.149). Catalysed by N-acetyllactosaminide beta-1,3-N-acetylglucosaminyltransferase: B3GNT2 (308192243).
- nLc5Cer <=> nLc6Cer. UDP-D-galactose + nLc5Cer <=> UDP + nLc6Cer (R06033, EC 2.4.1.-). Catalysed by beta-1,4-galactosyltransferase 3: B4GALT3, LOC308187557.
- Dolichyl diphosphate <=> Dolichyl phosphate. Dolichyl diphosphate + H2O <=> Dolichyl phosphate + Orthophosphate (R01004, EC 3.6.1.43). Catalysed by dolichyldiphosphatase: DOLPP1 (308180534).
- P1,P3-Bis(5'-adenosyl) triphosphate <=> ADP. P1,P3-Bis(5'-adenosyl) triphosphate + H2O <=> ADP + AMP (R00187, EC 3.6.1.29). Catalysed by ectonucleotide pyrophosphatase/phosphodiesterase family member 4: ENPP4 (308193126).
- L-Asparagine <=> L-Aspartate. L-Asparagine + H2O <=> L-Aspartate + Ammonia (R00485, EC 3.5.1.1). Catalysed by L-asparaginase / beta-aspartyl-peptidase: ASRGL1 (308191565).
- ITP <=> IDP. ITP + H2O <=> IDP + Orthophosphate (R00719, EC 3.6.1.5). Catalysed by apyrase: LOC308180430, LOC308180436, ENTPD3, ENTPD1.
- IDP <=> IMP. IDP + H2O <=> IMP + Orthophosphate (R00961, EC 3.6.1.5). Catalysed by apyrase: LOC308180430, LOC308180436, ENTPD3, ENTPD1.
- Ethanol <=> Acetaldehyde. Ethanol + NADP+ <=> Acetaldehyde + NADPH + H+ (R00746, EC 1.1.1.2). Catalysed by alcohol dehydrogenase (NADP+): AKR1A1.
- Dolichyl phosphate D-mannose <=> GDP-mannose + Dolichyl phosphate. GDP-mannose + Dolichyl phosphate <=> GDP + Dolichyl phosphate D-mannose (R01009, EC 2.4.1.83). Catalysed by dolichol phosphate-mannose biosynthesis regulatory protein: DPM2.
- ADP-ribose <=> D-Ribose 5-phosphate. ADP-ribose + H2O <=> AMP + D-Ribose 5-phosphate (R01054, EC 3.6.1.13). Catalysed by ADP-ribose diphosphatase / 8-oxo-dGDP phosphatase / ADP-D-ribose pyrophosphorylase: NUDT5 (308190145).
- Acyl-[acyl-carrier protein] <=> trans-2,3-Dehydroacyl-[acyl-carrier protein]. Acyl-[acyl-carrier protein] + NADP+ <=> trans-2,3-Dehydroacyl-[acyl-carrier protein] + NADPH + H+ (R01404, EC 1.3.1.-). Catalysed by fatty acid synthase, animal type: FASN; mitochondrial enoyl-[acyl-carrier protein] reductase / trans-2-enoyl-CoA reductase: MECR.
- D-Xylose <=> Xylitol. Xylitol + NADP+ <=> D-Xylose + NADPH + H+ (R01431, EC 1.1.1.21). Catalysed by aldehyde reductase: LOC308198276, LOC308198284.
- Cob(I)alamin <=> Cobamide coenzyme. ATP + Cob(I)alamin <=> Triphosphate + Cobamide coenzyme (R01492, EC 2.5.1.17). Catalysed by cob(I)alamin adenosyltransferase: MMAB.
- Deoxycytidine <=> dCMP. dCMP + H2O <=> Deoxycytidine + Orthophosphate (R01664, EC 3.1.3.5, 3.1.3.89). Catalysed by 5'-nucleotidase: NT5M, NT5C1A, LOC308182872, LOC308193105, LOC308196697, NT5C2; 5'-deoxynucleotidase: HDDC2.
- Butanoic acid <=> Butanoyl-CoA. ATP + Butanoic acid + CoA <=> AMP + Diphosphate + Butanoyl-CoA (R01176, EC 6.2.1.2). Catalysed by medium-chain acyl-CoA synthetase: LOC308178214 (308178214).
- Pyridoxal <=> 4-Pyridoxate. Pyridoxal + Oxygen + H2O <=> 4-Pyridoxate + Hydrogen peroxide (R01709, EC 1.2.3.1). Catalysed by aldehyde oxidase: AOX1.
- D-Sorbitol <=> alpha-D-Glucose. D-Sorbitol + NADP+ <=> alpha-D-Glucose + NADPH + H+ (R01787, EC 1.1.1.21). Catalysed by aldehyde reductase: LOC308198276, LOC308198284.
- D-Glucosamine <=> D-Glucosamine 6-phosphate. ATP + D-Glucosamine <=> ADP + D-Glucosamine 6-phosphate (R01961, EC 2.7.1.1). Catalysed by hexokinase: HK3, LOC308182977.
- Imidazole-4-acetaldehyde <=> Imidazole-4-acetate. Imidazole-4-acetaldehyde + NAD+ + H2O <=> Imidazole-4-acetate + NADH + H+ (R04065, EC 1.2.1.3). Catalysed by aldehyde dehydrogenase family 9 member A1: ALDH9A1.
- 5alpha-Pregnane-3,20-dione <=> Progesterone. 5alpha-Pregnane-3,20-dione + NADP+ <=> Progesterone + NADPH + H+ (R02208, EC 1.3.1.22). Catalysed by 3-oxo-5-alpha-steroid 4-dehydrogenase 2: SRD5A2; 3-oxo-5-alpha-steroid 4-dehydrogenase 3 / polyprenol reductase: SRD5A3.
- Prostaglandin H2 <=> Prostaglandin G2. Prostaglandin H2 + Acceptor + H2O <=> Prostaglandin G2 + Reduced acceptor (R00073, EC 1.14.99.1). Catalysed by prostaglandin-endoperoxide synthase 1: PTGS1 (308180387); prostaglandin-endoperoxide synthase 2: PTGS2 (308199425).
- Prostaglandin G2 <=> Arachidonate. Arachidonate + 2 Oxygen <=> Prostaglandin G2 (R01590, EC 1.14.99.1). Catalysed by prostaglandin-endoperoxide synthase 1: PTGS1; prostaglandin-endoperoxide synthase 2: PTGS2.
- Arachidonate <=> Phosphatidylcholine. Phosphatidylcholine + H2O <=> 1-Acyl-sn-glycero-3-phosphocholine + Arachidonate (R01317, EC 3.1.1.4). Catalysed by secretory phospholipase A2: PLA2G10, PLA2G3, PLA2G1B, PROCA1, PLA2G5, LOC308182393, PLA2G12A, PLA2G12B; phospholipase B1, membrane-associated: PLB1; cytosolic phospholipase A2: PLA2G4C, LOC308196171, LOC308196173, LOC308196175, LOC308196178, LOC308196179, PLA2G4B, PLA2G4A.
- Arachidonate <=> 14,15-EET. Arachidonate + Oxygen + NADPH + H+ <=> 14,15-EET + NADP+ + H2O (R07048, EC 1.14.14.1). Catalysed by cytochrome P450 family 2 subfamily C: LOC308180133, LOC308197540; cytochrome P450 family 2 subfamily J: LOC308199099 (308199099), CYP2J2 (308199100).
- Arachidonate <=> 11,12-EET. Arachidonate + Oxygen + NADPH + H+ <=> 11,12-EET + NADP+ + H2O (R07050, EC 1.14.14.1). Catalysed by cytochrome P450 family 2 subfamily C: LOC308180133, LOC308197540; cytochrome P450 family 2 subfamily J: LOC308199099, CYP2J2.
